Path2Models BMID000000141504: Nitrotoluene degradation
Organism: Francisella tularensis subsp. holarctica (strain OSU18)
3 reactions and 1 gene.
The model assigns no subsystems; reactions are grouped by the KEGG pathway of their KEGG reaction, so a group may be only a fragment of its pathway. Arrows are two-way because the pipeline did not curate directions.

1. R08042, EC 1.-.-.-
   H2O + 2-hydroxylamino-4,6-dinitrotoluene + 2 NAD(+) ⇌ 2 H(+) + 2 NADH(2-) + 2,4,6-trinitrotoluene  (intracellular)
   Genes: FTH_0210
   KEGG R08042

2. R08017, EC 1.-.-.-
   2 H(+) + 2 NADH(2-) + 2,4,6-trinitrotoluene ⇌ 4-hydroxylamino-2,6-dinitrotoluene + H2O + 2 NAD(+)  (intracellular)
   Genes: FTH_0210
   KEGG R08017

3. R08014, EC 1.-.-.-, 1.7.1.-
   2 H(+) + 2,4,6-trinitrotoluene + 2 NADPH ⇌ 4-hydroxylamino-2,6-dinitrotoluene + H2O + 2 NADP(+)  (intracellular)
   Genes: FTH_0210
   KEGG R08014